One subsystem of Lactobacillus plantarum strain RI-514 (Tjmoutinho/Lactobacillus), a genome-scale metabolic model of Lactiplantibacillus plantarum: 9 reactions and 18 genes.
The model file names no subsystems; reactions are grouped by the subsystem or pathway that their identifiers have in BiGG, VMH, KEGG or MetaCyc, so a group may be only a fragment of its pathway.

1. (R)-Lactate:ferricytochrome-c 2-oxidoreductase, EC 1.1.2.4
   2 Cytochrome c3+ + D-Lactate <-> Pyruvate + 2 H+ + 2 Cytochrome c2+  (cytosol)
   Genes: 1590_._383_._peg_._2273 or 1590_._383_._peg_._317

2. Pyruvate:oxygen 2-oxidoreductase (phosphorylating), EC 1.2.3.3
   O2 + Phosphate + Pyruvate + H+ -> CO2 + H2O2 + Acetylphosphate  (cytosol)
   Genes: 1590_._383_._peg_._1016 or 1590_._383_._peg_._2253 or 1590_._383_._peg_._2255 or 1590_._383_._peg_._2631 or 1590_._383_._peg_._2633

3. ATP:pyruvate,water phosphotransferase, EC 2.7.9.2
   H2O + ATP + Pyruvate -> Phosphate + AMP + Phosphoenolpyruvate + 3 H+  (cytosol)
   Genes: 1590_._383_._peg_._2308

4. (R)-Lactate:NAD+ oxidoreductase, EC 1.1.1.28
   NAD + D-Lactate <-> NADH + Pyruvate + H+  (cytosol)
   Genes: (1590_._383_._peg_._2273 or 1590_._383_._peg_._317) or (1590_._383_._peg_._2273 or 1590_._383_._peg_._317)

5. (S)-Lactate:ferricytochrome-c 2-oxidoreductase, EC 1.1.2.3
   2 Cytochrome c3+ + L-Lactate <-> Pyruvate + 2 H+ + 2 Cytochrome c2+  (cytosol)
   Genes: 1590_._383_._peg_._1177 or 1590_._383_._peg_._1854 or 1590_._383_._peg_._2696 or 1590_._383_._peg_._2849 or 1590_._383_._peg_._3043

6. Acetyl-CoA:formate C-acetyltransferase, EC 2.3.1.54
   Acetyl-CoA + Formate <-> CoA + Pyruvate  (cytosol)
   Genes: 1590_._383_._peg_._1168 or 1590_._383_._peg_._1167

7. oxaloacetate carboxy-lyase (pyruvate-forming), EC 1.1.1.38, 1.1.1.40, 4.1.1.112
   Oxaloacetate + H+ -> CO2 + Pyruvate  (cytosol)
   Genes: 1590_._383_._peg_._719

8. (S)-malate:NAD+ oxidoreductase (decarboxylating), EC 1.1.1.38, 1.1.1.39
   NAD + L-Malate -> NADH + CO2 + Pyruvate  (cytosol)
   Genes: 1590_._383_._peg_._3024

9. (S)-Malate:NADP+ oxidoreductase(oxaloacetate-decarboxylating), EC 1.1.1.40
   NADP + L-Malate -> NADPH + CO2 + Pyruvate  (cytosol)
   Genes: 1590_._383_._peg_._3040

Subsystem: Pyruvate metabolism